Cardiolipin Biosynthesis CL(a-13:0/i-22:0/i-19:0/i-14:0)[rac] (PW513255)

Organism: Homo sapiens
Category: Metabolic

Description:
Cardiolipin (CL) is an important component of the inner mitochondrial membrane where it constitutes about 20% of the total lipid composition. It is essential for the optimal function of numerous enzymes that are involved in mitochondrial energy metabolism (Wikipedia). Cardiolipin biosynthesis occurs mainly in the mitochondria, but there also exists an alternative synthesis route for CDP-diacylglycerol that takes place in the endoplasmic reticulum. This second route may supplement this pathway. All membrane-localized enzymes are coloured dark green in the image. First, dihydroxyacetone phosphate (or glycerone phosphate) from glycolysis is used by the cytosolic enzyme glycerol-3-phosphate dehydrogenase [NAD(+)] to synthesize sn-glycerol 3-phosphate. Second, the mitochondrial outer membrane enzyme glycerol-3-phosphate acyltransferase esterifies an acyl-group to the sn-1 position of sn-glycerol 3-phosphate to form 1-acyl-sn-glycerol 3-phosphate (lysophosphatidic acid or LPA). Third, the enzyme 1-acyl-sn-glycerol-3-phosphate acyltransferase converts LPA into phosphatidic acid (PA or 1,2-diacyl-sn-glycerol 3-phosphate) by esterifying an acyl-group to the sn-2 position of the glycerol backbone. PA is then transferred to the inner mitochondrial membrane to continue cardiolipin synthesis. Fourth, magnesium-dependent phosphatidate cytidylyltransferase catalyzes the conversion of PA into CDP-diacylglycerol. Fifth, CDP-diacylglycerol--glycerol-3-phosphate 3-phosphatidyltransferase synthesizes phosphatidylglycerophosphate (PGP). Sixth, phosphatidylglycerophosphatase and protein-tyrosine phosphatase dephosphorylates PGP to form phosphatidylglycerol (PG). Last, cardiolipin synthase catalyzes the synthesis of cardiolipin by transferring a phosphatidyl group from a second CDP-diacylglycerol to PG. It requires a divalent metal cation cofactor.

Reactions among these elements:
1. Dihydroxyacetone phosphate + NADH => Glycerol 3-phosphate + NAD; catalysed by Glycerol-3-phosphate dehydrogenase [NAD(+)], cytoplasmic (GPD1)
2. Anteisotridecanoyl-CoA + Glycerol 3-phosphate => Coenzyme A + LysoPA(a-13:0/0:0); catalysed by Glycerol-3-phosphate acyltransferase (GPAM)
3. LysoPA(a-13:0/0:0) + Isodocosanoyl-CoA => PA(a-13:0/i-22:0) + Coenzyme A; catalysed by 1-Acyl-sn-glycerol-3-phosphate acyltransferase epsilon (AGPAT5)
4. Cytidine triphosphate + PA(a-13:0/i-22:0) => Pyrophosphate + CDP-DG(a-13:0/i-22:0); catalysed by Phosphatidate cytidylyltransferase 2 (CDS2)
5. CDP-DG(a-13:0/i-22:0) + Glycerol 3-phosphate => PGP(a-13:0/i-22:0) + Cytidine monophosphate; catalysed by CDP-diacylglycerol--glycerol-3-phosphate 3-phosphatidyltransferase, mitochondrial (PGS1)

Proteins:
Glycerol-3-phosphate dehydrogenase [NAD(+)], cytoplasmic (GPD1, P21695); 1-Acyl-sn-glycerol-3-phosphate acyltransferase epsilon (AGPAT5, Q9NUQ2); Phosphatidate cytidylyltransferase 2 (CDS2, O95674); CDP-diacylglycerol--glycerol-3-phosphate 3-phosphatidyltransferase, mitochondrial (PGS1, Q32NB8); Phosphatidylglycerophosphatase and protein-tyrosine phosphatase 1 (PTPMT1, Q8WUK0); Cardiolipin synthase (CRLS1, Q9UJA2); Glycerol-3-phosphate acyltransferase

Genes in the diagram:
GPAM

Metabolites:
Anteisotridecanoyl-CoA; CDP-DG(a-13:0/i-22:0); CDP-DG(i-19:0/i-14:0); Coenzyme A; Cytidine monophosphate; Cytidine triphosphate; Dihydroxyacetone phosphate; Glycerol 3-phosphate; Hydrogen Ion; Isodocosanoyl-CoA; LysoPA(a-13:0/0:0); NAD; NADH; PA(a-13:0/i-22:0); PG(16:0/16:0); PGP(a-13:0/i-22:0); Phosphate; Pyrophosphate; Water

References:
PMID 16678169, PMID 21173190, PMID 22409430, PMID 16460752, PMID 18238778